One subsystem of AGORA2 Enterococcus faecalis T4, a genome-scale metabolic model of Enterococcus faecalis T4, version 2.01: 6 reactions and 8 genes.

1. L-arabinitol:NADP oxidoreductase, EC 1.1.1.21
   L-arabinitol + Nicotinamide adenine dinucleotide phosphate ⇌ L-arabinose + proton + Nicotinamide adenine dinucleotide phosphate - reduced  (cytosol)
   Genes: WUA_RS06100 or WUA_RS08595
   MetaNetX MNXR757

2. D-mannonate hydrolyase, EC 4.2.1.8
   D-Mannonate → 2-Dehydro-3-deoxy-D-gluconate + Water  (cytosol)
   Genes: WUA_RS17045
   MetaNetX MNXR3617

3. 2-dehydro-3-deoxygluconokinase, EC 2.7.1.178, 2.7.1.45
   2-Dehydro-3-deoxy-D-gluconate + ATP → 2-Dehydro-3-deoxy-D-gluconate 6-phosphate + ADP + proton  (cytosol)
   Genes: WUA_RS05340

4. L-ribulose-5-phosphate 3-epimerase, EC 5.1.3.22, 5.-.-.-
   L-Ribulose 5-phosphate ⇌ L-Xylulose 5-phosphate  (cytosol)
   Genes: 1169253.3.1332_38.peg or 1169253.3.2690_38.peg
   MetaNetX MNXR5347

5. L-ribulose-phosphate 4-epimerase, EC 5.1.3.4
   L-Ribulose 5-phosphate ⇌ D-xylulose 5-phosphate(2-)  (cytosol)
   Genes: WUA_RS08565
   MetaNetX MNXR4588

6. Rhamnulokinase, EC 2.7.1.5
   ATP + L-xylulose ⇌ ADP + proton + L-Xylulose 1-phosphate  (cytosol)
   Genes: WUA_RS05380
   MetaNetX MNXR73818

Subsystem: Pentose and glucuronate interconversions